A KEGG organism pathway
Organism: Raoultibacter timonensis (Prokaryotes > Bacteria > Actinomycetota > Raoultibacter) (part 1 of 2)
Projected from a reference pathway through KEGG orthologs, so not all of it need apply to this organism.

[Reaction sequence 1]
1. Pyruvate <=> (S)-2-Acetolactate. (S)-2-Acetolactate + CO2 <=> 2 Pyruvate (R00226, EC 2.2.1.6). Catalysed by acetolactate synthase I/II/III large subunit: ilvB (CE91St31_18800); acetolactate synthase I/III small subunit: CE91St31_18790.
2. (S)-2-Acetolactate <=> 3-Hydroxy-3-methyl-2-oxobutanoic acid (R05071, EC 1.1.1.86). Catalysed by ketol-acid reductoisomerase: ilvC (CE91St31_18780).
3. 3-Hydroxy-3-methyl-2-oxobutanoic acid <=> (R)-2,3-Dihydroxy-3-methylbutanoate. (R)-2,3-Dihydroxy-3-methylbutanoate + NADP+ <=> 3-Hydroxy-3-methyl-2-oxobutanoic acid + NADPH + H+ (R04440, EC 1.1.1.86). Catalysed by ketol-acid reductoisomerase: ilvC.
  Alternative to steps 2-3: (S)-2-Acetolactate => (R)-2,3-Dihydroxy-3-methylbutanoate. (R)-2,3-Dihydroxy-3-methylbutanoate + NADP+ <=> (S)-2-Acetolactate + NADPH + H+ (R04439, EC 1.1.1.86). Catalysed by ketol-acid reductoisomerase: ilvC.
4. (R)-2,3-Dihydroxy-3-methylbutanoate <=> 3-Methyl-2-oxobutanoic acid. (R)-2,3-Dihydroxy-3-methylbutanoate <=> 3-Methyl-2-oxobutanoic acid + H2O (R04441, EC 4.2.1.9). Catalysed by dihydroxy-acid dehydratase: ilvD (CE91St31_18810).
5. 3-Methyl-2-oxobutanoic acid <=> L-Valine. L-Valine + 2-Oxoglutarate <=> 3-Methyl-2-oxobutanoic acid + L-Glutamate (R01214, EC 2.6.1.42). Catalysed by branched-chain amino acid aminotransferase: CE91St31_29030.
6. New starting compound: 2-Oxobutanoate <=> (S)-2-Aceto-2-hydroxybutanoate. Pyruvate + 2-Oxobutanoate <=> (S)-2-Aceto-2-hydroxybutanoate + CO2 (R08648, EC 2.2.1.6). Catalysed by acetolactate synthase I/II/III large subunit: ilvB; acetolactate synthase I/III small subunit: CE91St31_18790.
7. (S)-2-Aceto-2-hydroxybutanoate <=> (R)-3-Hydroxy-3-methyl-2-oxopentanoate (R05069, EC 1.1.1.86). Catalysed by ketol-acid reductoisomerase: ilvC.
8. (R)-3-Hydroxy-3-methyl-2-oxopentanoate <=> (R)-2,3-Dihydroxy-3-methylpentanoate. (R)-2,3-Dihydroxy-3-methylpentanoate + NADP+ <=> (R)-3-Hydroxy-3-methyl-2-oxopentanoate + NADPH + H+ (R05068, EC 1.1.1.86). Catalysed by ketol-acid reductoisomerase: ilvC.
9. (R)-2,3-Dihydroxy-3-methylpentanoate <=> (S)-3-Methyl-2-oxopentanoic acid. (R)-2,3-Dihydroxy-3-methylpentanoate <=> (S)-3-Methyl-2-oxopentanoic acid + H2O (R05070, EC 4.2.1.9). Catalysed by dihydroxy-acid dehydratase: ilvD.
10. (S)-3-Methyl-2-oxopentanoic acid <=> L-Isoleucine. L-Isoleucine + 2-Oxoglutarate <=> (S)-3-Methyl-2-oxopentanoic acid + L-Glutamate (R02199, EC 2.6.1.42). Catalysed by branched-chain amino acid aminotransferase: CE91St31_29030.

[Reaction sequence 2]
1. L-Aspartate <=> 4-Phospho-L-aspartate. ATP + L-Aspartate <=> ADP + 4-Phospho-L-aspartate (R00480, EC 2.7.2.4). Catalysed by aspartate kinase: ask (CE91St31_28120).
2. 4-Phospho-L-aspartate <=> L-Aspartate 4-semialdehyde. L-Aspartate 4-semialdehyde + Orthophosphate + NADP+ <=> 4-Phospho-L-aspartate + NADPH + H+ (R02291, EC 1.2.1.11). Catalysed by aspartate-semialdehyde dehydrogenase: CE91St31_28110.
3. L-Aspartate 4-semialdehyde <=> (2S,4S)-4-Hydroxy-2,3,4,5-tetrahydrodipicolinate. L-Aspartate 4-semialdehyde + Pyruvate <=> (2S,4S)-4-Hydroxy-2,3,4,5-tetrahydrodipicolinate + H2O (R10147, EC 4.3.3.7). Catalysed by 4-hydroxy-tetrahydrodipicolinate synthase: dapA (CE91St31_17310).
4. (2S,4S)-4-Hydroxy-2,3,4,5-tetrahydrodipicolinate <=> 2,3,4,5-Tetrahydrodipicolinate. 2,3,4,5-Tetrahydrodipicolinate + NAD+ + H2O <=> (2S,4S)-4-Hydroxy-2,3,4,5-tetrahydrodipicolinate + NADH + H+ (R04198, EC 1.17.1.8). Catalysed by 4-hydroxy-tetrahydrodipicolinate reductase: dapB (CE91St31_17320). Alternatively: 2,3,4,5-Tetrahydrodipicolinate + NADP+ + H2O <=> (2S,4S)-4-Hydroxy-2,3,4,5-tetrahydrodipicolinate + NADPH + H+ (R04199, EC 1.17.1.8). Catalysed by 4-hydroxy-tetrahydrodipicolinate reductase: dapB.
5. 2,3,4,5-Tetrahydrodipicolinate <=> LL-2,6-Diaminoheptanedioate. LL-2,6-Diaminoheptanedioate + 2-Oxoglutarate <=> 2,3,4,5-Tetrahydrodipicolinate + L-Glutamate + H2O (R07613, EC 2.6.1.83). Catalysed by LL-diaminopimelate aminotransferase: dapL (CE91St31_17160).
6. LL-2,6-Diaminoheptanedioate <=> meso-2,6-Diaminoheptanedioate (R02735, EC 5.1.1.7). Catalysed by diaminopimelate epimerase: CE91St31_17170.
7. meso-2,6-Diaminoheptanedioate <=> L-Lysine. meso-2,6-Diaminoheptanedioate <=> L-Lysine + CO2 (R00451, EC 4.1.1.20). Catalysed by diaminopimelate decarboxylase: lysA (CE91St31_05750).

[Reaction sequence 3]
1. L-Aspartate <=> 4-Phospho-L-aspartate. Reaction R00480 (ask), as in step 1 of reaction sequence 2.
2. 4-Phospho-L-aspartate <=> L-Aspartate 4-semialdehyde. Reaction R02291 (CE91St31_28110), as in step 2 of reaction sequence 2.
3. L-Aspartate 4-semialdehyde <=> L-Homoserine. L-Homoserine + NAD+ <=> L-Aspartate 4-semialdehyde + NADH + H+ (R01773, EC 1.1.1.3). Catalysed by homoserine dehydrogenase: CE91St31_05760. Alternatively: L-Homoserine + NADP+ <=> L-Aspartate 4-semialdehyde + NADPH + H+ (R01775, EC 1.1.1.3). Catalysed by homoserine dehydrogenase: CE91St31_05760.
4. L-Homoserine <=> O-Phospho-L-homoserine. ATP + L-Homoserine <=> ADP + O-Phospho-L-homoserine (R01771, EC 2.7.1.39). Catalysed by phosphoserine / homoserine phosphotransferase: thrH (CE91St31_24090).
5. O-Phospho-L-homoserine <=> L-Threonine. O-Phospho-L-homoserine + H2O <=> L-Threonine + Orthophosphate (R01466, EC 4.2.3.1). Catalysed by threonine synthase: thrC (CE91St31_28240).

[Reaction sequence 4]
1. 3-Methyl-2-oxobutanoic acid + Acetyl-CoA <=> alpha-Isopropylmalate. alpha-Isopropylmalate + CoA <=> Acetyl-CoA + 3-Methyl-2-oxobutanoic acid + H2O (R01213, EC 2.3.3.13). Catalysed by 2-isopropylmalate synthase: leuA (CE91St31_18740), CE91St31_29020.
2. alpha-Isopropylmalate <=> (2R,3S)-3-Isopropylmalate. alpha-Isopropylmalate <=> 2-Isopropylmaleate + H2O (R03968, EC 4.2.1.33). Catalysed by 3-isopropylmalate/(R)-2-methylmalate dehydratase large subunit: CE91St31_08210; 3-isopropylmalate/(R)-2-methylmalate dehydratase small subunit: CE91St31_08220. Then: (2R,3S)-3-Isopropylmalate <=> 2-Isopropylmaleate + H2O (R04001, EC 4.2.1.33). Catalysed by 3-isopropylmalate/(R)-2-methylmalate dehydratase large subunit: CE91St31_08210; 3-isopropylmalate/(R)-2-methylmalate dehydratase small subunit: CE91St31_08220.
3. (2R,3S)-3-Isopropylmalate => 4-Methyl-2-oxopentanoate. (2R,3S)-3-Isopropylmalate + NAD+ <=> (2S)-2-Isopropyl-3-oxosuccinate + NADH + H+ (R04426, EC 1.1.1.85). Catalysed by 3-isopropylmalate dehydrogenase: leuB (CE91St31_08230). Then: 4-Methyl-2-oxopentanoate + CO2 <=> (2S)-2-Isopropyl-3-oxosuccinate (R01652). Non-enzymatic.

[Reaction sequence 5]
1. L-Serine <=> O-Acetyl-L-serine. L-Serine + Acetyl-CoA <=> O-Acetyl-L-serine + CoA (R00586, EC 2.3.1.30). Catalysed by serine O-acetyltransferase: cysE (CE91St31_09670).
2. O-Acetyl-L-serine + Hydrogen sulfide <=> L-Cysteine. O-Acetyl-L-serine + Hydrogen sulfide <=> L-Cysteine + Acetate (R00897, EC 2.5.1.47). Catalysed by cysteine synthase: cysK1 (CE91St31_18900), CE91St31_26220, CE91St31_29640.

[Reaction sequence 6 (genes listed for only part of it)]
1. 5-Phospho-alpha-D-ribose 1-diphosphate <=> 1-(5-Phospho-D-ribosyl)-ATP. Reaction R01071. No gene is listed for this step.
2. 1-(5-Phospho-D-ribosyl)-ATP <=> Phosphoribosyl-AMP. 1-(5-Phospho-D-ribosyl)-ATP + H2O <=> Phosphoribosyl-AMP + Diphosphate (R04035, EC 3.6.1.31). Catalysed by phosphoribosyl-AMP cyclohydrolase / phosphoribosyl-ATP pyrophosphohydrolase: CE91St31_09320.
3. Phosphoribosyl-AMP <=> 5-(5-Phospho-D-ribosylaminoformimino)-1-(5-phosphoribosyl)-imidazole-4-carboxamide. Phosphoribosyl-AMP + H2O <=> 5-(5-Phospho-D-ribosylaminoformimino)-1-(5-phosphoribosyl)-imidazole-4-carboxamide (R04037, EC 3.5.4.19). Catalysed by phosphoribosyl-AMP cyclohydrolase: CE91St31_11990; phosphoribosyl-AMP cyclohydrolase / phosphoribosyl-ATP pyrophosphohydrolase: CE91St31_09320.
4. 5-(5-Phospho-D-ribosylaminoformimino)-1-(5-phosphoribosyl)-imidazole-4-carboxamide <=> N-(5'-Phospho-D-1'-ribulosylformimino)-5-amino-1-(5''-phospho-D-ribosyl)-4-imidazolecarboxamide (R04640, EC 5.3.1.16). Catalysed by phosphoribosylformimino-5-aminoimidazole carboxamide ribotide isomerase: hisA (CE91St31_11970).
5. N-(5'-Phospho-D-1'-ribulosylformimino)-5-amino-1-(5''-phospho-D-ribosyl)-4-imidazolecarboxamide <=> D-erythro-1-(Imidazol-4-yl)glycerol 3-phosphate. N-(5'-Phospho-D-1'-ribulosylformimino)-5-amino-1-(5''-phospho-D-ribosyl)-4-imidazolecarboxamide + L-Glutamine <=> D-erythro-1-(Imidazol-4-yl)glycerol 3-phosphate + 1-(5'-Phosphoribosyl)-5-amino-4-imidazolecarboxamide + L-Glutamate (R04558, EC 4.3.2.10). Catalysed by imidazole glycerol-phosphate synthase subunit HisF: hisF (CE91St31_11980); imidazole glycerol-phosphate synthase subunit HisH: hisH (CE91St31_11960).
6. D-erythro-1-(Imidazol-4-yl)glycerol 3-phosphate <=> 3-(Imidazol-4-yl)-2-oxopropyl phosphate. D-erythro-1-(Imidazol-4-yl)glycerol 3-phosphate <=> 3-(Imidazol-4-yl)-2-oxopropyl phosphate + H2O (R03457, EC 4.2.1.19). Catalysed by imidazoleglycerol-phosphate dehydratase: hisB (CE91St31_11950).
7. 3-(Imidazol-4-yl)-2-oxopropyl phosphate <=> L-Histidinol phosphate. L-Histidinol phosphate + 2-Oxoglutarate <=> 3-(Imidazol-4-yl)-2-oxopropyl phosphate + L-Glutamate (R03243, EC 2.6.1.9). Catalysed by histidinol-phosphate aminotransferase: hisC (CE91St31_11940).
8. L-Histidinol phosphate <=> L-Histidinol. L-Histidinol phosphate + H2O <=> L-Histidinol + Orthophosphate (R03013, EC 3.1.3.15). Catalysed by histidinol-phosphatase (PHP family): CE91St31_15440.
9. L-Histidinol <=> L-Histidinal. L-Histidinol + NAD+ <=> L-Histidinal + NADH + H+ (R03012, EC 1.1.1.23). Catalysed by histidinol dehydrogenase: hisD (CE91St31_11930).
10. L-Histidinal <=> L-Histidine. L-Histidinal + H2O + NAD+ <=> L-Histidine + NADH + H+ (R01163, EC 1.1.1.23). Catalysed by histidinol dehydrogenase: hisD.

[Reaction sequence 7 (genes listed for only part of it)]
1. D-Glyceraldehyde 3-phosphate + Pyruvate <=> 1-Deoxy-D-xylulose 5-phosphate. Pyruvate + D-Glyceraldehyde 3-phosphate <=> 1-Deoxy-D-xylulose 5-phosphate + CO2 (R05636, EC 2.2.1.7). Catalysed by 1-deoxy-D-xylulose-5-phosphate synthase: dxs1 (CE91St31_27080).
2. 1-Deoxy-D-xylulose 5-phosphate <=> 2-C-Methyl-D-erythritol 4-phosphate. 2-C-Methyl-D-erythritol 4-phosphate + NADP+ <=> 1-Deoxy-D-xylulose 5-phosphate + NADPH + H+ (R05688, EC 1.1.1.267). Catalysed by 1-deoxy-D-xylulose-5-phosphate reductoisomerase: dxr (CE91St31_08640).
3. 2-C-Methyl-D-erythritol 4-phosphate <=> 4-(Cytidine 5'-diphospho)-2-C-methyl-D-erythritol. 2-C-Methyl-D-erythritol 4-phosphate + CTP <=> 4-(Cytidine 5'-diphospho)-2-C-methyl-D-erythritol + Diphosphate (R05633, EC 2.7.7.60). Catalysed by 2-C-methyl-D-erythritol 4-phosphate cytidylyltransferase: ispD (CE91St31_09650).
4. 4-(Cytidine 5'-diphospho)-2-C-methyl-D-erythritol <=> 2-Phospho-4-(cytidine 5'-diphospho)-2-C-methyl-D-erythritol. 4-(Cytidine 5'-diphospho)-2-C-methyl-D-erythritol + ATP <=> 2-Phospho-4-(cytidine 5'-diphospho)-2-C-methyl-D-erythritol + ADP (R05634, EC 2.7.1.148). Catalysed by 4-diphosphocytidyl-2-C-methyl-D-erythritol kinase: CE91St31_03060.
5. 2-Phospho-4-(cytidine 5'-diphospho)-2-C-methyl-D-erythritol <=> 2-C-Methyl-D-erythritol 2,4-cyclodiphosphate. 2-Phospho-4-(cytidine 5'-diphospho)-2-C-methyl-D-erythritol <=> 2-C-Methyl-D-erythritol 2,4-cyclodiphosphate + CMP (R05637, EC 4.6.1.12). Catalysed by 2-C-methyl-D-erythritol 2,4-cyclodiphosphate synthase: CE91St31_09660.
6. 2-C-Methyl-D-erythritol 2,4-cyclodiphosphate <=> 1-Hydroxy-2-methyl-2-butenyl 4-diphosphate. 2-C-Methyl-D-erythritol 2,4-cyclodiphosphate + 2 Reduced ferredoxin <=> 1-Hydroxy-2-methyl-2-butenyl 4-diphosphate + H2O + 2 Oxidized ferredoxin (R08689, EC 1.17.7.1). Catalysed by (E)-4-hydroxy-3-methylbut-2-enyl-diphosphate synthase: ispG (CE91St31_08670). Alternatively: 1-Hydroxy-2-methyl-2-butenyl 4-diphosphate + H2O + Oxidized flavodoxin <=> 2-C-Methyl-D-erythritol 2,4-cyclodiphosphate + Reduced flavodoxin (R10859, EC 1.17.7.3). Catalysed by (E)-4-hydroxy-3-methylbut-2-enyl-diphosphate synthase: ispG.
7. 1-Hydroxy-2-methyl-2-butenyl 4-diphosphate <=> Isopentenyl diphosphate. 1-Hydroxy-2-methyl-2-butenyl 4-diphosphate + 2 Reduced ferredoxin + 2 H+ <=> Isopentenyl diphosphate + 2 Oxidized ferredoxin + H2O (R05884, EC 1.17.7.4). Catalysed by 4-hydroxy-3-methylbut-2-en-1-yl diphosphate reductase: ispH (CE91St31_15340).
8. Isopentenyl diphosphate <=> Dimethylallyl diphosphate. Reaction R01123. No gene is listed for this step.

[Reaction sequence 8 (genes listed for only part of it)]
1. Chorismate <=> Isochorismate (R01717, EC 5.4.4.2). Catalysed by menaquinone-specific isochorismate synthase: menF (CE91St31_31170).
2. Isochorismate <=> 2-Succinyl-5-enolpyruvyl-6-hydroxy-3-cyclohexene-1-carboxylate. Isochorismate + 2-Oxoglutarate <=> 2-Succinyl-5-enolpyruvyl-6-hydroxy-3-cyclohexene-1-carboxylate + CO2 (R08165, EC 2.2.1.9). Catalysed by 2-succinyl-5-enolpyruvyl-6-hydroxy-3-cyclohexene-1-carboxylate synthase: menD (CE91St31_31160).
3. 2-Succinyl-5-enolpyruvyl-6-hydroxy-3-cyclohexene-1-carboxylate <=> (1R,6R)-6-Hydroxy-2-succinylcyclohexa-2,4-diene-1-carboxylate. 2-Succinyl-5-enolpyruvyl-6-hydroxy-3-cyclohexene-1-carboxylate <=> (1R,6R)-6-Hydroxy-2-succinylcyclohexa-2,4-diene-1-carboxylate + Pyruvate (R08166, EC 4.2.99.20). Catalysed by 2-succinyl-6-hydroxy-2,4-cyclohexadiene-1-carboxylate synthase: menH (CE91St31_31150).
4. (1R,6R)-6-Hydroxy-2-succinylcyclohexa-2,4-diene-1-carboxylate <=> 2-Succinylbenzoate. Reaction R04031. No gene is listed for this step.
5. 2-Succinylbenzoate <=> 2-Succinylbenzoyl-CoA. Reaction R04030. No gene is listed for this step.
6. 2-Succinylbenzoyl-CoA <=> 1,4-Dihydroxy-2-naphthoyl-CoA. 2-Succinylbenzoyl-CoA <=> 1,4-Dihydroxy-2-naphthoyl-CoA + H2O (R07263, EC 4.1.3.36). Catalysed by naphthoate synthase: CE91St31_31140.
7. 1,4-Dihydroxy-2-naphthoyl-CoA <=> 1,4-Dihydroxy-2-naphthoate. 1,4-Dihydroxy-2-naphthoyl-CoA + H2O <=> 1,4-Dihydroxy-2-naphthoate + CoA (R07262, EC 3.1.2.28). Catalysed by 1,4-dihydroxy-2-naphthoyl-CoA hydrolase: CE91St31_09590.
8. 1,4-Dihydroxy-2-naphthoate + all-trans-Polyprenyl diphosphate <=> Demethylmenaquinol. all-trans-Polyprenyl diphosphate + 1,4-Dihydroxy-2-naphthoate <=> Demethylmenaquinol + Diphosphate + CO2 (R10757, EC 2.5.1.74). Catalysed by 1,4-dihydroxy-2-naphthoate polyprenyltransferase: CE91St31_16890.
9. Demethylmenaquinol <=> Menaquinol. Demethylmenaquinol + S-Adenosyl-L-methionine <=> Menaquinol + S-Adenosyl-L-homocysteine (R09736, EC 2.1.1.163). Catalysed by demethylmenaquinone methyltransferase / 2-methoxy-6-polyprenyl-1,4-benzoquinol methylase: ubiE (CE91St31_29150).

[Reaction sequence 9 (genes listed for only part of it)]
1. Phosphoenolpyruvate + D-Erythrose 4-phosphate <=> 2-Dehydro-3-deoxy-D-arabino-heptonate 7-phosphate. Phosphoenolpyruvate + D-Erythrose 4-phosphate + H2O <=> 2-Dehydro-3-deoxy-D-arabino-heptonate 7-phosphate + Orthophosphate (R01826, EC 2.5.1.54). Catalysed by 3-deoxy-7-phosphoheptulonate synthase: CE91St31_23020.
2. 2-Dehydro-3-deoxy-D-arabino-heptonate 7-phosphate <=> 3-Dehydroquinate. 2-Dehydro-3-deoxy-D-arabino-heptonate 7-phosphate <=> 3-Dehydroquinate + Orthophosphate (R03083, EC 4.2.3.4). Catalysed by 3-dehydroquinate synthase: aroB (CE91St31_27170).
3. 3-Dehydroquinate <=> 3-Dehydroshikimate. 3-Dehydroquinate <=> 3-Dehydroshikimate + H2O (R03084, EC 4.2.1.10). Catalysed by 3-dehydroquinate dehydratase II: aroQ (CE91St31_27160).
4. 3-Dehydroshikimate <=> Shikimate. Reaction R02413. No gene is listed for this step.
5. Shikimate <=> Shikimate 3-phosphate. ATP + Shikimate <=> ADP + Shikimate 3-phosphate (R02412, EC 2.7.1.71). Catalysed by shikimate kinase: CE91St31_03220, aroK (CE91St31_27180).
6. Shikimate 3-phosphate <=> 5-O-(1-Carboxyvinyl)-3-phosphoshikimate. Phosphoenolpyruvate + Shikimate 3-phosphate <=> Orthophosphate + 5-O-(1-Carboxyvinyl)-3-phosphoshikimate (R03460, EC 2.5.1.19). Catalysed by 3-phosphoshikimate 1-carboxyvinyltransferase: aroA (CE91St31_15310).
7. 5-O-(1-Carboxyvinyl)-3-phosphoshikimate <=> Chorismate. 5-O-(1-Carboxyvinyl)-3-phosphoshikimate <=> Chorismate + Orthophosphate (R01714, EC 4.2.3.5). Catalysed by chorismate synthase: aroC (CE91St31_27190).

[Reaction sequence 10 (genes listed for only part of it)]
1. Ammonia <=> L-Glutamine. ATP + L-Glutamate + Ammonia <=> ADP + Orthophosphate + L-Glutamine (R00253, EC 6.3.1.2). Catalysed by glutamine synthetase: glnA_1 (CE91St31_13540), glnA_2 (CE91St31_29140).
2. L-Glutamine <=> Carbamoyl phosphate. 2 ATP + L-Glutamine + HCO3- + H2O <=> 2 ADP + Orthophosphate + L-Glutamate + Carbamoyl phosphate (R00575, EC 6.3.5.5). Catalysed by carbamoyl-phosphate synthase large subunit: carB (CE91St31_17800); carbamoyl-phosphate synthase small subunit: carA (CE91St31_17810).
3. Carbamoyl phosphate <=> L-Citrulline. Carbamoyl phosphate + L-Ornithine <=> Orthophosphate + L-Citrulline (R01398, EC 2.1.3.3). Catalysed by ornithine carbamoyltransferase: arcB_1 (CE91St31_01370), arcB_2 (CE91St31_19450).
4. L-Citrulline <=> N-(L-Arginino)succinate. ATP + L-Citrulline + L-Aspartate <=> AMP + Diphosphate + N-(L-Arginino)succinate (R01954, EC 6.3.4.5). Catalysed by argininosuccinate synthase: argG (CE91St31_25240).
5. N-(L-Arginino)succinate <=> L-Arginine. N-(L-Arginino)succinate <=> Fumarate + L-Arginine (R01086, EC 4.3.2.1). Catalysed by argininosuccinate lyase: CE91St31_25230.
6. L-Arginine <=> CO2 + Ammonia. Reaction R13308. No gene is listed for this step.

[Reaction sequence 11 (genes listed for only part of it)]
1. Acetyl-CoA + Oxaloacetate <=> Citrate. Citrate + CoA <=> Acetyl-CoA + H2O + Oxaloacetate (R00351, EC 2.3.3.5). Catalysed by 2-methylcitrate synthase: CE91St31_02150.
2. Citrate <=> cis-Aconitate. Citrate <=> cis-Aconitate + H2O (R01325, EC 4.2.1.3). Catalysed by aconitate hydratase A / 2-methylisocitrate dehydratase: acn (CE91St31_25090).
3. cis-Aconitate <=> Isocitrate. Isocitrate <=> cis-Aconitate + H2O (R01900, EC 4.2.1.3). Catalysed by aconitate hydratase A / 2-methylisocitrate dehydratase: acn.
4. Isocitrate <=> Glyoxylate. Reaction R00479. No gene is listed for this step.
5. Acetyl-CoA + Glyoxylate => (S)-Malate. Reaction R00472 or R00473 then R10612. No gene is listed for this step.
6. (S)-Malate <=> Oxaloacetate. (S)-Malate + NAD+ <=> Oxaloacetate + NADH + H+ (R00342, EC 1.1.1.37). Catalysed by malate dehydrogenase: mdh (CE91St31_12350).

[Reaction sequence 12]
1. Dimethylallyl diphosphate + Isopentenyl diphosphate <=> Geranyl diphosphate. Dimethylallyl diphosphate + Isopentenyl diphosphate <=> Diphosphate + Geranyl diphosphate (R01658, EC 2.5.1.1). Catalysed by geranylgeranyl diphosphate synthase, type I: CE91St31_08180.
2. Geranyl diphosphate + Isopentenyl diphosphate <=> trans,trans-Farnesyl diphosphate. Geranyl diphosphate + Isopentenyl diphosphate <=> Diphosphate + trans,trans-Farnesyl diphosphate (R02003, EC 2.5.1.10). Catalysed by geranylgeranyl diphosphate synthase, type I: CE91St31_08180.
3. trans,trans-Farnesyl diphosphate + Isopentenyl diphosphate <=> Geranylgeranyl diphosphate. trans,trans-Farnesyl diphosphate + Isopentenyl diphosphate <=> Diphosphate + Geranylgeranyl diphosphate (R02061, EC 2.5.1.29). Catalysed by geranylgeranyl diphosphate synthase, type I: CE91St31_08180.

[Reaction sequence 13 (genes listed for only part of it)]
1. D-Glucose 1-phosphate <=> dTDP-glucose. dTTP + D-Glucose 1-phosphate <=> Diphosphate + dTDP-glucose (R02328, EC 2.7.7.24). Catalysed by glucose-1-phosphate thymidylyltransferase: rfbA (CE91St31_00220).
2. dTDP-glucose <=> dTDP-4-oxo-6-deoxy-D-glucose. dTDP-glucose <=> dTDP-4-oxo-6-deoxy-D-glucose + H2O (R06513, EC 4.2.1.46). Catalysed by dTDP-glucose 4,6-dehydratase: spsJ (CE91St31_00230).
3. dTDP-4-oxo-6-deoxy-D-glucose <=> dTDP-4-dehydro-beta-L-rhamnose (R06514, EC 5.1.3.13). Catalysed by dTDP-4-dehydrorhamnose 3,5-epimerase: CE91St31_00240.
4. dTDP-4-dehydro-beta-L-rhamnose <=> dTDP-L-rhamnose. Reaction R02777. No gene is listed for this step.

[Further reactions]
  trans,trans-Farnesyl diphosphate <=> Presqualene diphosphate. 2 trans,trans-Farnesyl diphosphate <=> Diphosphate + Presqualene diphosphate (R00702, EC 2.5.1.96). Catalysed by 4,4'-diapophytoene synthase: crtM (CE91St31_24600).
  15-cis-Phytoene <=> all-trans-Phytofluene. 15-cis-Phytoene + Acceptor <=> all-trans-Phytofluene + Reduced acceptor (R09692, EC 1.3.99.28, 1.3.99.29, 1.3.99.31). Catalysed by phytoene desaturase: crtN (CE91St31_24610).
  all-trans-Phytofluene <=> all-trans-zeta-Carotene. all-trans-Phytofluene + Acceptor <=> all-trans-zeta-Carotene + Reduced acceptor (R04787, EC 1.3.99.28, 1.3.99.29, 1.3.99.31). Catalysed by phytoene desaturase: crtN.
  all-trans-zeta-Carotene <=> all-trans-Neurosporene. all-trans-zeta-Carotene + Reduced acceptor + Oxygen <=> all-trans-Neurosporene + 2 H2O + Acceptor (R04798, EC 1.3.99.26, 1.3.99.28, 1.3.99.31). Catalysed by phytoene desaturase: crtN.
  all-trans-Neurosporene <=> Lycopene. all-trans-Neurosporene + Reduced acceptor + Oxygen <=> Lycopene + Acceptor + 2 H2O (R04800, EC 1.3.99.26, 1.3.99.31). Catalysed by phytoene desaturase: crtN.
  (1R,6S)-6-Amino-5-oxocyclohex-2-ene-1-carboxylate <=> (1R,5aS,6R)-4a-Hydroxy-1,4,4a,5,5a,6,9,10a-octahydrophenazine-1,6-dicarboxylate. 2 (1R,6S)-6-Amino-5-oxocyclohex-2-ene-1-carboxylate <=> (1R,5aS,6R)-4a-Hydroxy-1,4,4a,5,5a,6,9,10a-octahydrophenazine-1,6-dicarboxylate + H2O (R11568). Catalysed by phenazine biosynthesis protein: CE91St31_05580.
  (1R,5aS,6R)-4a-Hydroxy-1,4,4a,5,5a,6,9,10a-octahydrophenazine-1,6-dicarboxylate <=> (1R,6R)-1,4,5,5a,6,9-Hexahydrophenazine-1,6-dicarboxylate. (1R,5aS,6R)-4a-Hydroxy-1,4,4a,5,5a,6,9,10a-octahydrophenazine-1,6-dicarboxylate <=> (1R,6R)-1,4,5,5a,6,9-Hexahydrophenazine-1,6-dicarboxylate + H2O (R11569). Catalysed by phenazine biosynthesis protein: CE91St31_05580.
  L-Glutamate <=> L-Glutamyl-tRNA(Glu). tRNA(Glu) + L-Glutamate + ATP <=> L-Glutamyl-tRNA(Glu) + Diphosphate + AMP (R05578, EC 6.1.1.17). Catalysed by glutamyl-tRNA synthetase: gltX (CE91St31_14300).
  Protoporphyrin <=> Heme. Protoporphyrin + Fe2+ <=> Heme + 2 H+ (R00310, EC 4.98.1.1). Catalysed by protoporphyrin/coproporphyrin ferrochelatase: hemH_1 (CE91St31_16620).
  2-Phosphoglycolate <=> Glycolate. 2-Phosphoglycolate + H2O <=> Glycolate + Orthophosphate (R01334, EC 3.1.3.18). Catalysed by phosphoglycolate phosphatase: gph (CE91St31_00500), CE91St31_01030.
  Hydrogen peroxide <=> Oxygen. 2 Hydrogen peroxide <=> Oxygen + 2 H2O (R00009, EC 1.11.1.6). Catalysed by catalase: katA (CE91St31_04880).
  Glyoxylate + L-Glutamate <=> 2-Oxoglutarate + Glycine. Glycine + 2-Oxoglutarate <=> Glyoxylate + L-Glutamate (R00372, EC 2.6.1.-). Catalysed by 2-aminoadipate transaminase: avtA_1 (CE91St31_04810).
  Glycine <=> L-Serine. 5,10-Methylenetetrahydrofolate + Glycine + H2O <=> Tetrahydrofolate + L-Serine (R00945, EC 2.1.2.1). Catalysed by glycine hydroxymethyltransferase: glyA (CE91St31_11320).
  Hydroxypyruvate <=> D-Glycerate. D-Glycerate + NAD+ <=> Hydroxypyruvate + NADH + H+ (R01388, EC 1.1.1.29). Catalysed by glycerate dehydrogenase: CE91St31_27560.
  Glycine <=> Ammonia. Glycine + Tetrahydrofolate + NAD+ <=> 5,10-Methylenetetrahydrofolate + Ammonia + CO2 + NADH + H+ (R01221, EC 1.4.1.27). Catalysed by glycine cleavage system P protein (glycine dehydrogenase) subunit 1: gcvPA (CE91St31_29250); glycine cleavage system P protein (glycine dehydrogenase) subunit 2: gcvPB (CE91St31_29260); dihydrolipoyl dehydrogenase: CE91St31_29280; glycine cleavage system T protein (aminomethyltransferase): gcvT (CE91St31_29230); glycine cleavage system H protein: gcvH (CE91St31_29240).
  Riboflavin <=> FMN. ATP + Riboflavin <=> ADP + FMN (R00549, EC 2.7.1.26). Catalysed by riboflavin kinase / FMN adenylyltransferase: CE91St31_18650.
  FMN <=> FAD. ATP + FMN <=> Diphosphate + FAD (R00161, EC 2.7.7.2). Catalysed by riboflavin kinase / FMN adenylyltransferase: CE91St31_18650.
  2-Methoxy-6-all-trans-polyprenyl-1,4-benzoquinol <=> 5-Methoxy-2-methyl-3-(all-trans-polyprenyl)benzene-1,4-diol. S-Adenosyl-L-methionine + 2-Methoxy-6-all-trans-polyprenyl-1,4-benzoquinol <=> S-Adenosyl-L-homocysteine + 5-Methoxy-2-methyl-3-(all-trans-polyprenyl)benzene-1,4-diol (R09737, EC 2.1.1.201). Catalysed by demethylmenaquinone methyltransferase / 2-methoxy-6-polyprenyl-1,4-benzoquinol methylase: ubiE.
  Anthraniloyl-CoA <=> 2-Methylquinolin-4-ol. Anthraniloyl-CoA + 2 Malonyl-CoA <=> 2-Methylquinolin-4-ol + 3 CO2 + 3 CoA (R12049, EC 2.3.1.-). Catalysed by acyl carrier protein: acpP_1 (CE91St31_08350), acpP_2 (CE91St31_20050).
  Indoleglycerol phosphate <=> Indole. Indoleglycerol phosphate <=> Indole + D-Glyceraldehyde 3-phosphate (R02340, EC 4.2.1.20). Catalysed by tryptophan synthase beta chain: CE91St31_12820.
  L-Methionine <=> S-Adenosyl-L-methionine. Orthophosphate + Diphosphate + S-Adenosyl-L-methionine <=> ATP + L-Methionine + H2O (R00177, EC 2.5.1.6). Catalysed by S-adenosylmethionine synthetase: metK (CE91St31_14390).
  Indoleglycerol phosphate <=> L-Tryptophan. L-Serine + Indoleglycerol phosphate <=> L-Tryptophan + D-Glyceraldehyde 3-phosphate + H2O (R02722, EC 4.2.1.20). Catalysed by tryptophan synthase beta chain: CE91St31_12820.
  L-Aspartate <=> beta-Alanine. L-Aspartate <=> beta-Alanine + CO2 (R00489, EC 4.1.1.15). Catalysed by glutamate decarboxylase: gadB (CE91St31_30330).
  Prephenate <=> Phenylpyruvate. Prephenate <=> Phenylpyruvate + H2O + CO2 (R01373, EC 4.2.1.51). Catalysed by prephenate dehydratase: pheA (CE91St31_13970).
  Phenylpyruvate <=> L-Phenylalanine. L-Phenylalanine + 2-Oxoglutarate <=> Phenylpyruvate + L-Glutamate (R00694, EC 2.6.1.1, 2.6.1.9). Catalysed by histidinol-phosphate aminotransferase: hisC; aspartate aminotransferase: CE91St31_29980.

The pathway described above: Biosynthesis of secondary metabolites - Raoultibacter timonensis
KEGG pathway rts01110
Class: Pathway map
